iCN718 strain model 1400867.3: Pantothenate and CoA biosynthesis
Organism: Acinetobacter baumannii strain 1400867.3
11 reactions and 10 genes.

reaction | equation | compartment | EC | gene rule | PMID
Acetolactate synthase | H+ + 2 Pyruvate => (S)-2-Acetolactate + CO2 | cytosol | 2.2.1.6 | ABAYE2836 or (ABAYE3239 and ABAYE3240) | -
3-methyl-2-oxobutanoate hydroxymethyltransferase | 3-Methyl-2-oxobutanoate + H2O + 5,10-Methylenetetrahydrofolate => 2-Dehydropantoate + 5,6,7,8-Tetrahydrofolate | cytosol | 2.1.2.11 | ABAYE3175 | -
2-dehydropantoate 2-reductase | 2-Dehydropantoate + H+ + Nicotinamide adenine dinucleotide phosphate - reduced => Nicotinamide adenine dinucleotide phosphate + (R)-Pantoate | cytosol | 1.1.1.169 | ABAYE3238 | -
Pantoate---beta-alanine ligase | Beta-Alanine + ATP C10H12N5O13P3 + (R)-Pantoate => AMP C10H12N5O7P + 2 H+ + (R)-Pantothenate + Diphosphate | cytosol | 6.3.2.1 | ABAYE3174 | -
Pantothenate kinase | ATP C10H12N5O13P3 + (R)-Pantothenate => D-4'-Phosphopantothenate + ADP C10H12N5O10P2 + H+ | cytosol | 2.7.1.33 | ABAYE3016 | -
Phosphopantothenate-cysteine ligase | D-4'-Phosphopantothenate + CTP C9H12N3O14P3 + L-Cysteine => N-((R)-4-Phosphopantothenoyl)-L-cysteine + CMP C9H12N3O8P + H+ + Diphosphate | cytosol | 6.3.2.5 | ABAYE0524 | -
Phosphopantothenoylcysteine decarboxylase | N-((R)-4-Phosphopantothenoyl)-L-cysteine + H+ => CO2 + Pantetheine 4'-phosphate | cytosol | 4.1.1.36 | ABAYE0524 | -
Pantetheine-phosphate adenylyltransferase | ATP C10H12N5O13P3 + H+ + Pantetheine 4'-phosphate => Dephospho-CoA + Diphosphate | cytosol | 2.7.7.3 | ABAYE2969 | -
Dephospho-CoA kinase | ATP C10H12N5O13P3 + Dephospho-CoA => ADP C10H12N5O10P2 + Coenzyme A + H+ | cytosol | 2.7.1.24 | ABAYE3447 | -
ATP:pantothenoyl-L-cysteine 4'-phosphotransferase | ATP C10H12N5O13P3 + N-Pantothenoylcysteine => N-((R)-4-Phosphopantothenoyl)-L-cysteine + ADP C10H12N5O10P2 + H+ | cytosol | 2.7.1.33 | ABAYE3016 | -
ATP:pantetheine 4'-phosphotransferase | ATP C10H12N5O13P3 + Pantetheine => ADP C10H12N5O10P2 + H+ + Pantetheine 4'-phosphate | cytosol | 2.7.1.33, 2.7.1.34 | ABAYE3016 | -